Pathway: Fatty acid biosynthesis - Enterobacter sp. E20
KEGG pathway enx00061
Organism: Enterobacter sp. E20 (Prokaryotes > Bacteria > Enterobacteria > Enterobacter)
Genes are placed on KEGG's reference pathway by orthology. The organism may not use every step.
Only part of this genome's gene assignments is listed here.
Class: Metabolism > Lipid metabolism

[Fatty acid biosynthesis, elongation (module M00083, complete in this genome)]
(1) Acetyl-[acyl-carrier protein] + Malonyl-[acyl-carrier protein] => Acetoacetyl-[acp]. Acetyl-[acyl-carrier protein] + Malonyl-[acyl-carrier protein] <=> Acetoacetyl-[acp] + CO2 + Acyl-carrier protein (R04355, EC 2.3.1.179). Catalysed by 3-oxoacyl-[acyl-carrier-protein] synthase II: NI40_020880.
(2) Acetoacetyl-[acp] <=> (3R)-3-Hydroxybutanoyl-[acyl-carrier protein]. (3R)-3-Hydroxybutanoyl-[acyl-carrier protein] + NADP+ <=> Acetoacetyl-[acp] + NADPH + H+ (R04533, EC 1.1.1.100). Catalysed by 3-oxoacyl-[acyl-carrier protein] reductase: NI40_005555, fabG (NI40_020875).
(3) (3R)-3-Hydroxybutanoyl-[acyl-carrier protein] <=> But-2-enoyl-[acyl-carrier protein]. (3R)-3-Hydroxybutanoyl-[acyl-carrier protein] <=> But-2-enoyl-[acyl-carrier protein] + H2O (R04428, EC 4.2.1.59). Catalysed by 3-hydroxyacyl-[acyl-carrier protein] dehydratase / trans-2-decenoyl-[acyl-carrier protein] isomerase: NI40_007300.
(4) But-2-enoyl-[acyl-carrier protein] <=> Butyryl-[acp]. Reaction R04429 or R04430.
(5) Butyryl-[acp] + Malonyl-[acyl-carrier protein] => 3-Oxohexanoyl-[acp]. Butyryl-[acp] + Malonyl-[acyl-carrier protein] <=> 3-Oxohexanoyl-[acp] + CO2 + Acyl-carrier protein (R04952, EC 2.3.1.179). Catalysed by 3-oxoacyl-[acyl-carrier-protein] synthase II: NI40_020880.
(6) 3-Oxohexanoyl-[acp] <=> (3R)-3-Hydroxyhexanoyl-[acyl-carrier protein]. (3R)-3-Hydroxyhexanoyl-[acyl-carrier protein] + NADP+ <=> 3-Oxohexanoyl-[acp] + NADPH + H+ (R04953, EC 1.1.1.100). Catalysed by 3-oxoacyl-[acyl-carrier protein] reductase: NI40_005555, fabG.
(7) (3R)-3-Hydroxyhexanoyl-[acyl-carrier protein] <=> trans-Hex-2-enoyl-[acp]. (3R)-3-Hydroxyhexanoyl-[acyl-carrier protein] <=> trans-Hex-2-enoyl-[acp] + H2O (R04954, EC 4.2.1.59). Catalysed by 3-hydroxyacyl-[acyl-carrier protein] dehydratase / trans-2-decenoyl-[acyl-carrier protein] isomerase: NI40_007300.
(8) trans-Hex-2-enoyl-[acp] <=> Hexanoyl-[acp]. Reaction R04955 or R04956.
(9) Hexanoyl-[acp] + Malonyl-[acyl-carrier protein] => 3-Oxooctanoyl-[acp]. Hexanoyl-[acp] + Malonyl-[acyl-carrier protein] <=> 3-Oxooctanoyl-[acp] + CO2 + Acyl-carrier protein (R04957, EC 2.3.1.179). Catalysed by 3-oxoacyl-[acyl-carrier-protein] synthase II: NI40_020880.
(10) 3-Oxooctanoyl-[acp] <=> (3R)-3-Hydroxyoctanoyl-[acyl-carrier protein]. (3R)-3-Hydroxyoctanoyl-[acyl-carrier protein] + NADP+ <=> 3-Oxooctanoyl-[acp] + NADPH + H+ (R04536, EC 1.1.1.100). Catalysed by 3-oxoacyl-[acyl-carrier protein] reductase: NI40_005555, fabG.
(11) (3R)-3-Hydroxyoctanoyl-[acyl-carrier protein] <=> trans-Oct-2-enoyl-[acp]. (3R)-3-Hydroxyoctanoyl-[acyl-carrier protein] <=> trans-Oct-2-enoyl-[acp] + H2O (R04537, EC 4.2.1.59). Catalysed by 3-hydroxyacyl-[acyl-carrier protein] dehydratase / trans-2-decenoyl-[acyl-carrier protein] isomerase: NI40_007300.
(12) trans-Oct-2-enoyl-[acp] <=> Octanoyl-[acp]. Reaction R04958 or R04959.
(13) Octanoyl-[acp] + Malonyl-[acyl-carrier protein] => 3-Oxodecanoyl-[acp]. Octanoyl-[acp] + Malonyl-[acyl-carrier protein] <=> 3-Oxodecanoyl-[acp] + CO2 + Acyl-carrier protein (R04960, EC 2.3.1.179). Catalysed by 3-oxoacyl-[acyl-carrier-protein] synthase II: NI40_020880.
(14) 3-Oxodecanoyl-[acp] <=> (3R)-3-Hydroxydecanoyl-[acyl-carrier protein]. (3R)-3-Hydroxydecanoyl-[acyl-carrier protein] + NADP+ <=> 3-Oxodecanoyl-[acp] + NADPH (R04534, EC 1.1.1.100). Catalysed by 3-oxoacyl-[acyl-carrier protein] reductase: NI40_005555, fabG.
(15) (3R)-3-Hydroxydecanoyl-[acyl-carrier protein] <=> trans-Dec-2-enoyl-[acp]. (3R)-3-Hydroxydecanoyl-[acyl-carrier protein] <=> trans-Dec-2-enoyl-[acp] + H2O (R04535, EC 4.2.1.59). Catalysed by 3-hydroxyacyl-[acyl-carrier protein] dehydratase / trans-2-decenoyl-[acyl-carrier protein] isomerase: NI40_007300.
(16) trans-Dec-2-enoyl-[acp] <=> Decanoyl-[acp]. Reaction R04961 or R04962.
(17) Decanoyl-[acp] + Malonyl-[acyl-carrier protein] => 3-Oxododecanoyl-[acp]. Decanoyl-[acp] + Malonyl-[acyl-carrier protein] <=> 3-Oxododecanoyl-[acp] + CO2 + Acyl-carrier protein (R04963, EC 2.3.1.179). Catalysed by 3-oxoacyl-[acyl-carrier-protein] synthase II: NI40_020880.
(18) 3-Oxododecanoyl-[acp] <=> (3R)-3-Hydroxydodecanoyl-[acyl-carrier protein]. (3R)-3-Hydroxydodecanoyl-[acyl-carrier protein] + NADP+ <=> 3-Oxododecanoyl-[acp] + NADPH + H+ (R04964, EC 1.1.1.100). Catalysed by 3-oxoacyl-[acyl-carrier protein] reductase: NI40_005555, fabG.
(19) (3R)-3-Hydroxydodecanoyl-[acyl-carrier protein] <=> trans-Dodec-2-enoyl-[acp]. (3R)-3-Hydroxydodecanoyl-[acyl-carrier protein] <=> trans-Dodec-2-enoyl-[acp] + H2O (R04965, EC 4.2.1.59). Catalysed by 3-hydroxyacyl-[acyl-carrier protein] dehydratase / trans-2-decenoyl-[acyl-carrier protein] isomerase: NI40_007300.
(20) trans-Dodec-2-enoyl-[acp] <=> Dodecanoyl-[acyl-carrier protein]. Reaction R04724 or R04725.
(21) Dodecanoyl-[acyl-carrier protein] + Malonyl-[acyl-carrier protein] => 3-Oxotetradecanoyl-[acp]. Dodecanoyl-[acyl-carrier protein] + Malonyl-[acyl-carrier protein] <=> 3-Oxotetradecanoyl-[acp] + CO2 + Acyl-carrier protein (R04726, EC 2.3.1.179). Catalysed by 3-oxoacyl-[acyl-carrier-protein] synthase II: NI40_020880.
(22) 3-Oxotetradecanoyl-[acp] <=> (3R)-3-Hydroxytetradecanoyl-[acyl-carrier protein]. (3R)-3-Hydroxytetradecanoyl-[acyl-carrier protein] + NADP+ <=> 3-Oxotetradecanoyl-[acp] + NADPH + H+ (R04566, EC 1.1.1.100). Catalysed by 3-oxoacyl-[acyl-carrier protein] reductase: NI40_005555, fabG.
(23) (3R)-3-Hydroxytetradecanoyl-[acyl-carrier protein] <=> trans-Tetradec-2-enoyl-[acp]. (3R)-3-Hydroxytetradecanoyl-[acyl-carrier protein] <=> trans-Tetradec-2-enoyl-[acp] + H2O (R04568, EC 4.2.1.59). Catalysed by 3-hydroxyacyl-[acyl-carrier protein] dehydratase / trans-2-decenoyl-[acyl-carrier protein] isomerase: NI40_007300.
(24) trans-Tetradec-2-enoyl-[acp] <=> Tetradecanoyl-[acp]. Reaction R04966 or R04967.
(25) Tetradecanoyl-[acp] + Malonyl-[acyl-carrier protein] => 3-Oxohexadecanoyl-[acp]. Tetradecanoyl-[acp] + Malonyl-[acyl-carrier protein] <=> 3-Oxohexadecanoyl-[acp] + CO2 + Acyl-carrier protein (R04968, EC 2.3.1.179). Catalysed by 3-oxoacyl-[acyl-carrier-protein] synthase II: NI40_020880.
(26) 3-Oxohexadecanoyl-[acp] <=> (3R)-3-Hydroxypalmitoyl-[acyl-carrier protein]. (3R)-3-Hydroxypalmitoyl-[acyl-carrier protein] + NADP+ <=> 3-Oxohexadecanoyl-[acp] + NADPH + H+ (R04543, EC 1.1.1.100). Catalysed by 3-oxoacyl-[acyl-carrier protein] reductase: NI40_005555, fabG.
(27) (3R)-3-Hydroxypalmitoyl-[acyl-carrier protein] <=> trans-Hexadec-2-enoyl-[acp]. (3R)-3-Hydroxypalmitoyl-[acyl-carrier protein] <=> trans-Hexadec-2-enoyl-[acp] + H2O (R04544, EC 4.2.1.59). Catalysed by 3-hydroxyacyl-[acyl-carrier protein] dehydratase / trans-2-decenoyl-[acyl-carrier protein] isomerase: NI40_007300.
(28) trans-Hexadec-2-enoyl-[acp] <=> Hexadecanoyl-[acp]. Reaction R04969 or R04970.

[Fatty acid biosynthesis, initiation (module M00082, partly present)]
(1) Acetyl-CoA <=> Malonyl-CoA. ATP + Acetyl-CoA + HCO3- <=> ADP + Orthophosphate + Malonyl-CoA (R00742, EC 6.4.1.2). Catalysed by acetyl-CoA carboxylase, biotin carboxylase subunit: NI40_020060; acetyl-CoA carboxylase carboxyl transferase subunit alpha: NI40_003945; acetyl-CoA carboxylase carboxyl transferase subunit beta: NI40_015750; acetyl-CoA carboxylase biotin carboxyl carrier protein: NI40_020055.
(2) Malonyl-CoA => Malonyl-[acyl-carrier protein]. Reaction R01626.
(3) From the substrate of step 1: Acetyl-CoA => Acetyl-[acyl-carrier protein]. Reaction R01624.
(4) Acetyl-[acyl-carrier protein] + Malonyl-[acyl-carrier protein] => Acetoacetyl-[acp]. Reaction R04355 (NI40_020880), as in step 1 of module M00083.
  Alternative to steps 3-4: Acetyl-CoA + Malonyl-[acyl-carrier protein] => Acetoacetyl-[acp]. Acetyl-CoA + Malonyl-[acyl-carrier protein] <=> Acetoacetyl-[acp] + CoA + CO2 (R10707, EC 2.3.1.180). Catalysed by 3-oxoacyl-[acyl-carrier-protein] synthase III: NI40_008425; acetoacetyl-[acyl-carrier protein] synthase: NI40_002310.

[Further reactions]
  Hexadecanoic acid => Palmitoyl-CoA. ATP + Hexadecanoic acid + CoA <=> AMP + Palmitoyl-CoA + Diphosphate (R01280, EC 6.2.1.3). Catalysed by long-chain-fatty-acid---CoA ligase: NI40_013380.
  Acyl-[acyl-carrier protein] + Malonyl-[acyl-carrier protein] => 3-Oxoacyl-[acyl-carrier protein]. Acyl-[acyl-carrier protein] + Malonyl-[acyl-carrier protein] <=> 3-Oxoacyl-[acyl-carrier protein] + CO2 + Acyl-carrier protein (R02768, EC 2.3.1.179). Catalysed by 3-oxoacyl-[acyl-carrier-protein] synthase II: NI40_020880.
  3-Oxoacyl-[acyl-carrier protein] <=> (3R)-3-Hydroxyacyl-[acyl-carrier protein]. (3R)-3-Hydroxyacyl-[acyl-carrier protein] + NADP+ <=> 3-Oxoacyl-[acyl-carrier protein] + NADPH + H+ (R02767, EC 1.1.1.100). Catalysed by 3-oxoacyl-[acyl-carrier protein] reductase: NI40_005555, fabG.
  (3R)-3-Hydroxyacyl-[acyl-carrier protein] <=> trans-2,3-Dehydroacyl-[acyl-carrier protein]. (3R)-3-Hydroxyacyl-[acyl-carrier protein] <=> trans-2,3-Dehydroacyl-[acyl-carrier protein] + H2O (R10208, EC 4.2.1.59). Catalysed by 3-hydroxyacyl-[acyl-carrier protein] dehydratase / trans-2-decenoyl-[acyl-carrier protein] isomerase: NI40_007300.
  Hexadecanoyl-[acp] + Malonyl-[acyl-carrier protein] => 3-Oxostearoyl-[acp]. Hexadecanoyl-[acp] + Malonyl-[acyl-carrier protein] <=> 3-Oxostearoyl-[acp] + Acyl-carrier protein + CO2 (R07762, EC 2.3.1.179). Catalysed by 3-oxoacyl-[acyl-carrier-protein] synthase II: NI40_020880.
  3-Oxostearoyl-[acp] <=> (3R)-3-Hydroxyoctadecanoyl-[acyl-carrier protein]. 3-Oxostearoyl-[acp] + NADPH + H+ <=> (3R)-3-Hydroxyoctadecanoyl-[acyl-carrier protein] + NADP+ (R07763, EC 1.1.1.100). Catalysed by 3-oxoacyl-[acyl-carrier protein] reductase: NI40_005555, fabG.
  trans-Dec-2-enoyl-[acp] <=> cis-Dec-3-enoyl-[acp] (R07639, EC 5.3.3.14). Catalysed by 3-hydroxyacyl-[acyl-carrier protein] dehydratase / trans-2-decenoyl-[acyl-carrier protein] isomerase: NI40_007300.
  Long-chain fatty acid => Long-chain acyl-CoA. ATP + Long-chain fatty acid + CoA <=> AMP + Diphosphate + Long-chain acyl-CoA (R00390, EC 6.2.1.3). Catalysed by long-chain-fatty-acid---CoA ligase: NI40_013380.

[Modules complete in this genome]
  beta-Oxidation, acyl-CoA synthesis (M00086)
  Fatty acid biosynthesis, elongation (M00083)
